Lactobacillus paracasei subsp. paracasei Lpp7 (Tjmoutinho/Lactobacillus): Exchange and demand reactions
Organism: Lacticaseibacillus paracasei subsp. paracasei Lpp7
106 reactions.

Boundary reactions, extracellular, both ways: H+; L-methionine R-oxide; Pb; Glycine; L-alanylglycine; ala-L-Thr-L; ala-L-glu-L; Salicin; Cd2+; GLUM; D-Fructose; Glycerol-3-phosphate; H2O; Cu2+; D-Mannitol; Cys-Gly; GLCN; NH3; hexanesulfonate; Fe2+; Maltose; Glycerol; Gly-Met; Phosphate; L-Methionine; Choline sulfate; Zn2+; Choline; ala-L-asp-L; Sucrose; Melibiose; ethanesulfonate; Dulcose; Taurine; Gly-Phe; D-Serine; L-Serine; D-Methionine; N-Acetyl-D-glucosamine; Butyro-betaine; Gly-Cys; Ursin; LACT; XAN; Gly-Gln; Riboflavin; Amylotriose; Sorbitol; D-Alanine; Mg; D-Mannose; Thyminose; Isethionate; butanesulfonate; L-Lysine; BET; Gly-Tyr; fe3; Na+; Mn2+; Co2+; ARSENOBETAINE; L-Methionine S-oxide; Hg2+; Ala-Leu; L-Cysteate; gly-asp-L; D-Glucose; MOPS; TRHL; D-Ribose; crotonobetaine; Sulfoacetate; gly-pro-L; Maltohexaose; Gly-Leu; O2; gly-glu-L; methanesulfonate; Ala-Gln; Uracil; L-Glutamine; met-L-ala-L; gly-asn-L; K+; Ala-His; Thiamin; CELB; L-Inositol; CO2; Cl-; Heme; Sulfate; Menaquinone 7; Lanosterol; L-Tryptophan; ocdca; L-Valine; L-Isoleucine; L-Arginine; Nicotinamide ribonucleotide; Spermidine; PAN; Folate; Ca2+.
Boundary reactions, cytosol, both ways: Biomass.